One subsystem of MS_reconstructed_model.sbml (mishakula-group/BioEMMA_article), a genome-scale metabolic model of an organism or community that the file does not name: 14 reactions and 7 genes.
The model file names no subsystems; reactions are grouped by the subsystem or pathway that their identifiers have in BiGG, VMH, KEGG or MetaCyc, so a group may be only a fragment of its pathway.

reaction | equation | compartment | EC | gene rule | PMID
butanoyl-CoA:acetyl-CoA C-butanoyltransferase | Acetyl-CoA + Butyryl-CoA <=> CoA + 3-Oxohexanoyl-CoA | cytosol | 2.3.1.16, 2.3.1.9 | JOIDHODP_00962 or JOIDHODP_03067 or JOIDHODP_01083 or JOIDHODP_00670 | -
(S)-Hydroxyhexanoyl-CoA:NAD+ oxidoreductase | NAD + (S)-Hydroxyhexanoyl-CoA <=> NADH + H+ + 3-Oxohexanoyl-CoA | cytosol | 1.1.1.211, 1.1.1.35 | JOIDHODP_03068 or JOIDHODP_00963 | -
Palmitoyl-CoA hydrolase | H2O + Palmitoyl-CoA => CoA + H+ + Palmitate | cytosol | 3.1.2.2, 3.1.2.22 | JOIDHODP_02378 | -
Octanoyl-CoA:acetyl-CoA C-acyltransferase | Acetyl-CoA + Octanoyl-CoA <=> CoA + 3-Oxodecanoyl-CoA | cytosol | 2.3.1.16 | JOIDHODP_00962 or JOIDHODP_03067 or JOIDHODP_00962 or JOIDHODP_03067 | -
myristoyl-CoA:acetylCoA C-myristoyltransferase | Acetyl-CoA + Myristoyl-CoA <=> CoA + 3-Oxopalmitoyl-CoA | cytosol | 2.3.1.155, 2.3.1.16 | JOIDHODP_00962 or JOIDHODP_03067 | -
(S)-3-Hydroxydodecanoyl-CoA hydro-lyase | (S)-3-Hydroxydodecanoyl-CoA <=> H2O + (2E)-Dodecenoyl-CoA | cytosol | 4.2.1.17, 4.2.1.74 | JOIDHODP_03068 or JOIDHODP_00963 | -
(S)-3-Hydroxyhexadecanoyl-CoA hydro-lyase | (S)-3-Hydroxyhexadecanoyl-CoA <=> H2O + (2E)-Hexadecenoyl-CoA | cytosol | 4.2.1.17, 4.2.1.74 | JOIDHODP_03068 or JOIDHODP_00963 | -
(S)-3-Hydroxytetradecanoyl-CoA hydro-lyase | (S)-3-Hydroxytetradecanoyl-CoA <=> H2O + (2E)-Tetradecenoyl-CoA | cytosol | 4.2.1.17, 4.2.1.74 | JOIDHODP_03068 or JOIDHODP_00963 | -
Decanoyl-CoA:acetyl-CoA C-acyltransferase | Acetyl-CoA + Decanoyl-CoA <=> CoA + 3-Oxododecanoyl-CoA | cytosol | 2.3.1.16 | JOIDHODP_00962 or JOIDHODP_03067 or JOIDHODP_00962 or JOIDHODP_03067 | -
(S)-Hydroxydecanoyl-CoA hydro-lyase | (S)-Hydroxydecanoyl-CoA <=> H2O + (2E)-Decenoyl-CoA | cytosol | 4.2.1.17, 4.2.1.74 | JOIDHODP_03068 or JOIDHODP_00963 | -
(S)-Hydroxyoctanoyl-CoA hydro-lyase | (S)-Hydroxyoctanoyl-CoA <=> H2O + (2E)-Octenoyl-CoA | cytosol | 4.2.1.17, 4.2.1.74 | JOIDHODP_03068 or JOIDHODP_00963 | -
Hexanoyl-CoA:acetyl-CoA C-acyltransferase | Acetyl-CoA + Hexanoyl-CoA <=> CoA + 3-Oxooctanoyl-CoA | cytosol | 2.3.1.16 | JOIDHODP_00962 or JOIDHODP_03067 | -
(S)-Hydroxyhexanoyl-CoA hydro-lyase | (S)-Hydroxyhexanoyl-CoA <=> H2O + (2E)-Hexenoyl-CoA | cytosol | 4.2.1.-, 4.2.1.17, 4.2.1.74 | JOIDHODP_03068 or JOIDHODP_00963 | -
Lauroyl-CoA:acetyl-CoA C-acyltransferase | Acetyl-CoA + Lauroyl-CoA <=> CoA + 3-Oxotetradecanoyl-CoA | cytosol | 2.3.1.16 | JOIDHODP_00962 or JOIDHODP_03067 or JOIDHODP_00962 or JOIDHODP_03067 | -

Subsystem: Fatty acid elongation